AGORA2 Bacillus cereus BAG2X1 3: Lipopolysaccharide biosynthesis
Organism: Bacillus cereus BAG2X1 3
3 reactions and 4 genes.

reaction | equation | compartment | EC | gene rule | PMID
D-glycero-D-manno-heptose 1,7-bisphosphate phosphatase | D-Glycero-D-manno-heptose 1,7-bisphosphate + H2O → D-Glycero-D-manno-heptose 1-phosphate + phosphate | cytosol | 3.1.3.82, 3.1.3.83 | ICY_RS13245 | -
3-deoxy-manno-octulosonate cytidylyltransferase | CTP + 3-Deoxy-D-manno-2-octulosonate → CMP-3-deoxy-D-manno-octulosonate + Diphosphate | cytosol | 2.7.7.38 | WP_000813587.1 or ICY_RS07290 | -
dTDP-4-dehydrorhamnose reductase, reversible | dTDP-4-dehydro-6-deoxy-L-mannose(2-) + H+ + NADPH ⇌ dTDP-L-rhamnose + NADP+ | cytosol | 1.1.1.133 | ICY_RS17520 or ICY_RS17520 | -

Genes: ICY_RS13245, WP_000813587.1, ICY_RS07290, ICY_RS17520